Benzoate degradation in Escherichia coli KTE199
Subsystem of AGORA2 Escherichia coli KTE199, a genome-scale metabolic model of Escherichia coli KTE199, version 2.01. It holds 4 reactions and 4 genes.

1. 3-oxoadipyl-CoA thiolase, EC 2.3.1.174
   Coenzyme A + 3-Oxoadipyl-CoA => Acetyl-CoA + Succinyl-CoA  (cytosol)

2. 1,2-dihydrodihydroxybenzoate dehydrogenase, EC 1.3.1.25
   cis-1,2-dihydroxycyclohexa-3,5-diene-1-carboxylate + Nicotinamide adenine dinucleotide => Catechol + Carbon dioxide + proton + Nicotinamide adenine dinucleotide - reduced  (cytosol)
   Genes: WP_000347657.1

3. benzoylformate carboxy-lyase
   Benzoylformate + proton <=> Benzaldehyde + Carbon dioxide  (cytosol)
   Genes: A159_RS21630

4. 4-carboxymuconolactone decarboxylase, EC 4.1.1.44
   2-Carboxy-2,5-dihydro-5-oxofuran-2-acetate + proton => 5-Oxo-4,5-dihydrofuran-2-acetate + Carbon dioxide  (cytosol)
   Genes: A159_RS23265 or WP_000843778.1